Fatty acid oxidation in Homo sapiens (part 3 of 3)
Subsystem of Generic genome-scale metabolic model of Homo sapiens (QuantitativeBiology/ai-hackathon-humangem), a genome-scale metabolic model of Homo sapiens. It holds 437 reactions and 70 genes.

- 2-trans-7,10,13,16,19-all-cis-docosahexaenoyl-CoA + H+ + NADPH ⇌ (7Z,10Z,13Z,16Z,19Z)-docosapentaenoyl-CoA + NADP+ in the endoplasmic reticulum. ELOVL fatty acid elongase (2-trans-7,10,13,16,19-all-cis-docosahexaenoyl-CoA) (EC 1.14.11.18), encoded by ELOVL1. PMID 10970790.
- (7Z,10Z,13Z,16Z,19Z)-docosapentaenoyl-CoA + H+ + malonyl-CoA → 3-oxo-all-cis-6,9,12,15,18-tetracosapentaenoyl-CoA + CO2 + CoA in the endoplasmic reticulum. 3-hydroxyacyl-CoA dehydrogenase ((7Z,10Z,13Z,16Z,19Z)-docosapentaenoyl-CoA) (EC 1.1.1.35), encoded by ELOVL5 or ELOVL1 or ELOVL6 or ELOVL2. PMID 10970790.
- 3-oxo-all-cis-6,9,12,15,18-tetracosapentaenoyl-CoA + H+ + NADPH ⇌ 3(S)-hydroxy-tetracosa-9,12,15,18,21-all-cis-pentaenoyl-CoA + NADP+ in the endoplasmic reticulum. ELOVL fatty acid elongase (3-oxo-all-cis-6,9,12,15,18-tetracosapentaenoyl-CoA) (EC 1.3.3.6), encoded by ELOVL1. PMID 10970790.
- 3(S)-hydroxy-tetracosa-9,12,15,18,21-all-cis-pentaenoyl-CoA ⇌ 2-trans-9,12,15,18,21-all-cis-tetracosahexaenoyl-CoA + H2O in the endoplasmic reticulum. ELOVL fatty acid elongase (EC 4.2.1.17), encoded by ELOVL1. PMID 10970790.
- 2-trans-9,12,15,18,21-all-cis-tetracosahexaenoyl-CoA + H+ + NADPH ⇌ (9Z,12Z,15Z,18Z,21Z)-tetracosapentaenoyl-CoA + NADP+ in the endoplasmic reticulum. ELOVL fatty acid elongase (2-trans-9,12,15,18,21-all-cis-tetracosahexaenoyl-CoA) (EC 2.3.1.199), encoded by ELOVL1. PMID 10970790.
- (4Z,7Z,10Z,13Z,16Z,19Z)-docosahexaenoyl-CoA + 3 H+ + NADPH ⇌ (7Z,10Z,13Z,16Z)-docosatetraenoyl-CoA + NADP+ in the cytosol. (4Z,7Z,10Z,13Z,16Z,19Z)-docosahexaenoyl-CoA reduction, no gene assigned. PMID 10970790.
- (7Z,10Z,13Z,16Z)-docosatetraenoyl-CoA + malonyl-CoA → 3-oxo-all-cis-6,9,12,15,18-tetracosapentaenoyl-CoA + CO2 + CoA + H+ in the cytosol. ELOVL fatty acid elongase ((7Z,10Z,13Z,16Z)-docosatetraenoyl-CoA) (EC 2.3.1.199), encoded by ELOVL5 or ELOVL4 or ELOVL6 or ELOVL2. PMID 10970790.
- (4Z,7Z,10Z,13Z,16Z,19Z)-docosahexaenoyl-CoA + 3 H+ + NADPH ⇌ (7Z,10Z,13Z,16Z)-docosatetraenoyl-CoA + NADP+ in the endoplasmic reticulum. ELOVL fatty acid elongase ((4Z,7Z,10Z,13Z,16Z,19Z)-docosahexaenoyl-CoA) (EC 2.3.1.199), encoded by ELOVL1. PMID 10970790.
- (7Z,10Z,13Z,16Z)-docosatetraenoyl-CoA + malonyl-CoA → 3-oxo-all-cis-6,9,12,15,18-tetracosapentaenoyl-CoA + CO2 + CoA + H+ in the endoplasmic reticulum. ELOVL fatty acid elongase ((7Z,10Z,13Z,16Z)...) (EC 1.1.1.50), encoded by ELOVL5 or ELOVL1 or ELOVL6 or ELOVL2. PMID 10970790.
- arachidonoyl-CoA + H+ + malonyl-CoA → 3-oxo-docosa-7,10,13,16-all-cis-tetraenoyl-CoA + CO2 + CoA in the endoplasmic reticulum. 3beta-hydroxy-Delta(5)-steroid dehydrogenase (arachidonyl-CoA) (EC 1.1.1.145), encoded by ELOVL5 or ELOVL1 or ELOVL6 or ELOVL2. PMID 10970790.
- 3-oxo-docosa-7,10,13,16-all-cis-tetraenoyl-CoA + H+ + NADPH ⇌ 3(S)-hydroxy-docosa-7,10,13,16-all-cis-tetraenoyl-CoA + NADP+ in the endoplasmic reticulum. ELOVL fatty acid elongase (3-oxo-docosa-7,10,13,16-all-cis-tetraenoyl-CoA) (EC 2.3.1.199), encoded by ELOVL1. PMID 10970790.
- 3(S)-hydroxy-docosa-7,10,13,16-all-cis-tetraenoyl-CoA ⇌ (2E,7Z,10Z,13Z,16Z)-docosapentaenoyl-CoA + H2O in the endoplasmic reticulum. ELOVL fatty acid elongase (EC 2.3.1.199), encoded by ELOVL1. PMID 10970790.
- H+ + linoleoyl-CoA + malonyl-CoA → 3-oxoeicosa-cis,cis-11,14-dienoyl-CoA + CO2 + CoA in the endoplasmic reticulum. ELOVL fatty acid elongase (linoleoyl-CoA) (EC 2.3.1.199), encoded by ELOVL5 or ELOVL1 or ELOVL6 or ELOVL2. PMID 10970790.
- 3-oxoeicosa-cis,cis-11,14-dienoyl-CoA + H+ + NADPH ⇌ (3S)-hydroxy-eicosa-cis,cis-11,14-dienoyl-CoA + NADP+ in the endoplasmic reticulum. ELOVL fatty acid elongase (3-oxoeicosa-cis,cis-11,14-dienoyl-CoA) (EC 2.3.1.199), encoded by ELOVL1. PMID 10970790.
- (3S)-hydroxy-eicosa-cis,cis-11,14-dienoyl-CoA ⇌ H2O + trans,cis,cis-2,11,14-eicosatrienoyl-CoA in the endoplasmic reticulum. ELOVL fatty acid elongase ((3S)-hydroxy-eicosa-cis,cis-11,14-dienoyl-CoA) (EC 2.3.1.199), encoded by ELOVL1. PMID 10970790.
- H+ + NADPH + trans,cis,cis-2,11,14-eicosatrienoyl-CoA ⇌ (11Z,14Z)-eicosadienoyl-CoA + NADP+ in the endoplasmic reticulum. ELOVL fatty acid elongase (trans,cis,cis-2,11,14-eicosatrienoyl-CoA) (EC 2.3.1.199), encoded by ELOVL1. PMID 10970790.
- 3alpha,7alpha,12alpha-trihydroxy-5beta-cholest-24-enoyl-CoA + H2O ⇌ 24(R),25(R)-varanoyl-CoA in the peroxisome. enoyl-CoA hydratase (EC 4.2.1.17), encoded by EHHADH. PMID 10709654.
- NAD+ + 24(R),25(R)-varanoyl-CoA ⇌ 3alpha,7alpha,12alpha-trihydroxy-5beta-24-oxocholestanoyl-CoA + H+ + NADH in the peroxisome. 3-hydroxyacyl-CoA dehydrogenase (EC 1.1.1.35), encoded by EHHADH or HSD17B4. PMID 10709654.
- NAD+ + 24(R),25(R)-varanoyl-CoA ⇌ 3alpha,7alpha,12alpha-trihydroxy-5beta-24-oxocholestanoyl-CoA + H+ + NADH in the cytosol. 3-hydroxyacyl-CoA dehydrogenase (EC 1.1.1.35), no gene assigned. PMID 10709654.
- FAD + cis-6-dodecenoyl-CoA → FADH2 + trans,cis-lauro-2,6-dienoyl-CoA in the peroxisome. acyl-CoA oxidase (EC 1.3.3.6), encoded by ACOX3 or ACOX1 or ACOX2. PMID 11356164, 7775433.
- 4-cis-decenoyl-CoA + O2 → H2O2 + 2-trans-4-cis-decadienoyl-CoA in the mitochondria. acyl-CoA oxidase (EC 1.3.3.6), encoded by ACOX1. PMID 11356164, 7775433.
- H+ + NADPH + 2-trans-4-cis-decadienoyl-CoA → NADP+ + trans-3-decenoyl-CoA in the mitochondria. Reduction (C10:2->C10:1), Mitochondrial (EC 1.3.1.124), encoded by DECR1. PMID 7818482.
- tiglyl-CoA [mitochondria] ⇌ tiglyl-CoA [cytosol]. transport of 2-methylcrotonoyl-CoA into cytosol, encoded by DBI. PMID 20511713, 11859412, 16908521, 8001684.
- (R)-3-hydroxybutanoyl-CoA [mitochondria] ⇌ (R)-3-hydroxybutanoyl-CoA [cytosol]. transport of (R)-3-hydroxybutanoyl-CoA into cytosol, encoded by DBI. PMID 20511713, 11859412, 16908521, 8001684.
- decanoic acid [cytosol] ⇌ decanoic acid [endoplasmic reticulum]. Transport of Decanoate (N-C10:0) into the E.R. by Diffusion, no gene assigned. PMID 20086080, 16829065, 19801636, 10446294.
- decanoic acid + H+ + NADPH + O2 → H2O + NADP+ + 10-hydroxydecanoic acid in the endoplasmic reticulum. Fatty Acid Omega Oxidation (Mc10->W-Ohmc10), Endoplasmatic Reticulum (EC 1.14.14.-), encoded by CYP4F2 and CYP4F3. PMID 8596483.
- 10-hydroxydecanoic acid [endoplasmic reticulum] ⇌ 10-hydroxydecanoic acid [cytosol]. Transport of W-Hydroxydecanoic Acid by Diffusion, no gene assigned. PMID 10331655, 11478366.
- H2O + 2 NAD+ + 10-hydroxydecanoic acid → 3 H+ + 2 NADH + sebacic acid in the cytosol. Fatty Acid Omega Oxidation (W-Ohmc10->Dc10), encoded by ALDH3A2 and ADH5.
- ATP + CoA + sebacic acid → AMP + PPi + sebacoyl-CoA in the cytosol. Activation of Sebacic Acidd, no gene assigned. PMID 16103133.
- sebacic acid [peroxisome] ⇌ sebacic acid [cytosol]. Transport of Sebacic Acid into Cytosol (Diffusion), encoded by PXMP2. PMID 20086080, 16829065, 19801636, 10446294, 19352492. PXMP2 forms a non-selective pore in the peroxisomal membrane; Pxmp2-/- mice keep part of this permeability (PMID:19352492)
- ATP [cytosol] + cis-erucic acid [extracellular] + CoA [cytosol] → AMP [cytosol] + PPi [cytosol] + 13-docosenoyl-CoA [cytosol]. Absorption Or Uptake of 13-Docosenoic Acid into Cells, encoded by SLC27A5 or SLC27A6 or SLC27A1 or SLC27A2 or SLC27A3 or SLC27A4. PMID 16868315, 17901542, 16357361, 17495600.
- behenic acid [cytosol] ⇌ behenic acid [endoplasmic reticulum]. Transport of Docosanoic Acid by Diffusion, no gene assigned. PMID 10331655, 11478365.
- behenic acid + 2 H+ + 3 NADPH + 3 O2 → 4 H2O + 3 NADP+ + docosanedioic acid in the endoplasmic reticulum. Fatty Acid Omega Oxidation by Hydroxylases (C22->C22Dc), Endoplasmatic Reticulum (EC 1.14.14.-), encoded by CYP4F2 and CYP4F3. PMID 15716582, 19783438.
- docosanedioic acid [endoplasmic reticulum] ⇌ docosanedioic acid [cytosol]. Transport of Docosanedioic Acid by Diffusion, no gene assigned. PMID 10331655, 11478366.
- docosanedioic acid [cytosol] ⇌ docosanedioic acid [extracellular]. Excretion of Docosanedioic Acid, no gene assigned. PMID 15716582.
- behenic acid + H+ + NADPH + O2 → H2O + NADP+ + 22-hydroxydocosanoic acid in the endoplasmic reticulum. Fatty Acid Omega Oxidation (C22->W-Ohc22), Endoplasmatic Reticulum (EC 1.14.14.-), encoded by CYP4F2 and CYP4F3. PMID 15716582, 19783438.
- 22-hydroxydocosanoic acid [endoplasmic reticulum] ⇌ 22-hydroxydocosanoic acid [cytosol]. Transport of W-Hydroxydocosanoic Acid by Diffusion, no gene assigned. PMID 10331655, 11478366.
- H2O + 2 NAD+ + 22-hydroxydocosanoic acid → 3 H+ + 2 NADH + docosanedioic acid in the cytosol. Fatty Acid Omega Oxidation (W-Ohc22->C22Dc), encoded by ALDH3A2 and ADH5. PMID 15716582.
- (2E)-decenoyl-CoA + CoA + H2O + NAD+ → acetyl-CoA + H+ + NADH + octanoyl-CoA in the peroxisome. Fatty Acid Beta Oxidation (C10:1->C8:0), Peroxisomal, encoded by ACAA1 and EHHADH and HSD17B4. PMID 20558530.
- (2E)-dodecenoyl-CoA + CoA + H2O + NAD+ → acetyl-CoA + decanoyl-CoA + H+ + NADH in the peroxisome. Fatty Acid Beta Xoidation (C12:1->C10), Peroxisomal, encoded by ACAA1 and EHHADH and HSD17B4. PMID 10709653, 11296696, 11330072, 16766224.
- CoA + FAD + H2O + NAD+ + palmitoyl-CoA → acetyl-CoA + FADH2 + H+ + myristoyl-CoA + NADH in the mitochondria. Fatty Acid Beta Oxidation (C16->C14), Mitochondrial, encoded by ACADVL and HADHA and HADHB. PMID 20195903, 20490924, 17143551.
- 6 CoA + 6 FAD + 6 H2O + myristoyl-CoA + 6 NAD+ → 7 acetyl-CoA + 6 FADH2 + 6 H+ + 6 NADH in the mitochondria. Beta Oxidation of Long Chain Fatty Acid (EC 1.3.8.7), encoded by ACADM or ACADS. PMID 2565344.
- myristoyl-CoA + NADP+ ⇌ (2E)-tetradecenoyl-CoA + H+ + NADPH in the mitochondria. trans-tetradec-2-enoyl-CoA reductase (EC 1.3.1.38), encoded by MECR. PMID 12654921.
- CoA + FAD + H2O + myristoyl-CoA + NAD+ → acetyl-CoA + FADH2 + H+ + lauroyl-CoA + NADH in the mitochondria. Fatty Acid Beta Oxidation (C14->C12), Mitochondrial, encoded by ACADVL and HADHA and HADHB. PMID 20195903, 20490924, 17143551.
- lauroyl-CoA + NADP+ ⇌ (2E)-dodecenoyl-CoA + H+ + NADPH in the mitochondria. trans-dodec-2-enoyl-CoA reductase (EC 1.3.1.38), encoded by MECR. PMID 12654921.
- CoA + FAD + H2O + lauroyl-CoA + NAD+ → acetyl-CoA + decanoyl-CoA + FADH2 + H+ + NADH in the mitochondria. Fatty Acid Beta Oxidation (C12->C10), Mitochondrial, encoded by ACADM and ECHS1 and HADH and ACAA2. PMID 20195903, 20490924, 17143551.
- decanoyl-CoA + NADP+ ⇌ (2E)-decenoyl-CoA + H+ + NADPH in the mitochondria. trans-dec-2-enoyl-CoA reductase (EC 1.3.1.38), encoded by MECR. PMID 12654921.
- FAD + H2O + lauroyl-CoA → (S)-3-hydroxydodecanoyl-CoA + FADH2 in the mitochondria. Fatty Acid Beta Oxidation (C12->Ohc12), Mitochondrial, encoded by ACADM and ECHS1. PMID 1730577.
- (S)-3-hydroxydodecanoyl-CoA [mitochondria] ⇌ (S)-3-hydroxydodecanoyl-CoA [cytosol]. diazepam binding inhibitor, acyl-CoA binding protein, encoded by DBI. PMID 20511713, 11859412, 16908521, 8001684.
- FAD + H2O + myristoyl-CoA → (S)-3-hydroxytetradecanoyl-CoA + FADH2 in the mitochondria. Fatty Acid Beta Oxidation (C14->C14Oh), Mitochondrial, encoded by ACADVL and HADHA. PMID 11427448.
- (S)-3-hydroxytetradecanoyl-CoA [mitochondria] ⇌ (S)-3-hydroxytetradecanoyl-CoA [cytosol]. diazepam binding inhibitor, acyl-CoA binding protein, encoded by DBI. PMID 20511713, 11859412, 16908521, 8001684.
- FAD + H2O + palmitoyl-CoA → FADH2 + 3-hydroxyhexadecanoyl-CoA in the mitochondria. Fatty Acid Beta Oxidation (C16->C16Oh), Mitochondrial, encoded by ACADVL and HADHA. PMID 9510849, 10657369.
- 3-hydroxyhexadecanoyl-CoA [mitochondria] ⇌ 3-hydroxyhexadecanoyl-CoA [cytosol]. Transport of 3-Hydroxyhexadecanoylcoa from Mitochondria into the Cytosol, encoded by DBI. PMID 20511713, 11859412, 16908521, 8001684.
- H+ + NADPH + O2 + palmitate → 16-hydroxyhexadecanoic acid + H2O + NADP+ in the endoplasmic reticulum. Fatty Acid Omega Oxidation (C16->W-Ohc16), Endoplasmatic Reticulum (EC 1.14.14.-), encoded by CYP4F2 and CYP4F3. PMID 4703570, 9827430, 15060085.
- 16-hydroxyhexadecanoic acid [endoplasmic reticulum] ⇌ 16-hydroxyhexadecanoic acid [cytosol]. Transport of W-Hydroxypalmitic Acid by Diffusion, no gene assigned. PMID 10331655, 11478366.
- 16-hydroxyhexadecanoic acid + H2O + 2 NAD+ → 3 H+ + 2 NADH + Hexadecanediocacid in the cytosol. Fatty Acid Omega Oxidation (W-Ohc16->C16Dc), encoded by ALDH3A2 and ADH5. PMID 15060085, 4062873.
- Hexadecanediocacid [cytosol] ⇌ Hexadecanediocacid [endoplasmic reticulum]. Transport of Hexadecanedioc Acid by Diffusion, no gene assigned. PMID 10331655, 11478366.
- ATP + CoA + Hexadecanediocacid → AMP + PPi + hexadecanedioyl-CoA in the endoplasmic reticulum. Fatty Acid Activation (C16Dc), Endoplasmatic Reticulum (EC 6.2.1.3), encoded by ACSL5. PMID 15060085, 4062873.
- hexadecanedioyl-CoA [endoplasmic reticulum] ⇌ hexadecanedioyl-CoA [cytosol]. Transport of Hexadecanedioyl Coa, encoded by DBI. PMID 20511713, 11859412, 16908521, 8001684.
- hexadecanedioyl-CoA [endoplasmic reticulum] → hexadecanedioyl-CoA [peroxisome]. Transport of Hexadecanedioyl Coa, encoded by DBI. PMID 20511713, 11859412, 16908521, 8001684.
- CoA + FAD + H2O + NAD+ + hexadecanedioyl-CoA → acetyl-CoA + FADH2 + H+ + NADH + tetradecanedioyl-CoA in the peroxisome. Fatty Acid Beta Oxidation (C16Dc->C14Dc), Peroxisomal, encoded by ACAA1 and EHHADH and HSD17B4 and ACOX1. PMID 15060085, 9827430.
- CoA + FAD + H2O + NAD+ + tetradecanedioyl-CoA → acetyl-CoA + FADH2 + H+ + NADH + dodecanedioyl-CoA in the peroxisome. Fatty Acid Beta Oxidation (C14Dc->C12Dc), Peroxisomal, encoded by ACAA1 and EHHADH and HSD17B4 and ACOX1. PMID 15060085, 9827430, 12651823.
- H2O + dodecanedioyl-CoA → CoA + H+ + dodecanedioic acid in the peroxisome. Thioesterification of dodecanedioyl-CoA for Release into Cytosol (EC 3.1.2.-), encoded by ACOT8. PMID 15007068, 18538142, 16141203.
- dodecanedioic acid [peroxisome] ⇌ dodecanedioic acid [cytosol]. Transport of dodecanedioic acid by Diffusion, encoded by PXMP2. PMID 20086080, 16829065, 19801636, 10446294, 19352492. PXMP2 forms a non-selective pore in the peroxisomal membrane; Pxmp2-/- mice keep part of this permeability (PMID:19352492)
- ATP + CoA + dodecanedioic acid → AMP + PPi + dodecanedioyl-CoA in the cytosol. Activation of dodecanedioic acid, no gene assigned. PMID 16103133.
- CoA + FAD + H2O + NAD+ + dodecanedioyl-CoA → acetyl-CoA + FADH2 + H+ + NADH + sebacoyl-CoA in the peroxisome. Fatty Acid Beta Oxidation (C12Dc->C10Dc), Peroxisomal, encoded by ACAA1 and EHHADH and HSD17B4 and ACOX1. PMID 15060085, 9827430, 20543534.
- CoA + FAD + H2O + NAD+ + sebacoyl-CoA → acetyl-CoA + FADH2 + H+ + NADH + suberyl-CoA in the peroxisome. Fatty Acid Beta Oxidation (C10Dc->C8Dc), encoded by ACAA1 and EHHADH and HSD17B4 and ACOX1. PMID 15060085, 9827430.
- CoA + FAD + H2O + NAD+ + suberyl-CoA → acetyl-CoA + FADH2 + H+ + NADH + adipoyl-CoA in the peroxisome. Fatty Acid Beta Oxidation (C8Dc->C6Dc), Peroxisomal, encoded by ACAA1 and EHHADH and HSD17B4 and ACOX1. PMID 15060085, 9827430.
- L-carnitine + adipoyl-CoA ⇌ CoA + Adipoyl Carnitine in the peroxisome. Production of Adipoyl Carnitine (EC 2.3.1.137), encoded by CROT. PMID 15060085, 18264800, 20560540.
- H2O + adipoyl-CoA → CoA + H+ + adipic acid in the peroxisome. Thioesterification of adipoyl-CoA for Release into Cytosol (EC 3.1.2.-), encoded by ACOT8. PMID 15007068, 18538142, 16141203.
- adipic acid [peroxisome] ⇌ adipic acid [cytosol]. Transport into Cytosol (Diffusion), encoded by PXMP2. PMID 20086080, 16829065, 19801636, 10446294, 19352492. PXMP2 forms a non-selective pore in the peroxisomal membrane; Pxmp2-/- mice keep part of this permeability (PMID:19352492)
- ATP + CoA + adipic acid → AMP + PPi + adipoyl-CoA in the cytosol. Activation of adipic acid for Formation of Adipoyl Carnitine, no gene assigned. PMID 16103133.
- CoA + FAD + H2O + NAD+ + adipoyl-CoA → acetyl-CoA + FADH2 + H+ + NADH + succinyl-CoA in the peroxisome. Fatty Acid Beta Oxidation (C6Dc->C4Dc), Peroxisomal, encoded by (ACOX1 or ACOX3) and (EHHADH or HSD17B4) and (ACAA1 or SCP2). PMID 15060085, 9827430.
- L-carnitine + succinyl-CoA ⇌ CoA + Succinyl Carnitine in the peroxisome. Production of Succinyl Carnitine (EC 2.3.1.137), encoded by CROT. PMID 15060085, 18264800, 20560540.
- H2O + succinyl-CoA → CoA + H+ + succinate in the peroxisome. thioesterification of succinyl-CoA for release into cytosol (EC 3.1.2.-), encoded by ACOT8 or ACOT4. PMID 15007068, 18538142, 16141203.
- FAD + H2O + adipoyl-CoA → FADH2 + 3-hydroxy-adipoyl-CoA in the peroxisome. Formation of 3-Hydroxy-Adipoyl Coa (EC 1.3.3.6, 4.2.1.17), encoded by (EHHADH and ACOX1) or (ECH1 and ACOX1). PMID 2739576. https://www.springer.com/gp/book/9789400957800
- H2O + 3-hydroxy-adipoyl-CoA → CoA + H+ + 3-Hydroxy-Adipate in the peroxisome. Formation of 3-Hydroxy-Adipate, no gene assigned. PMID 2739576. https://www.springer.com/gp/book/9789400957800
- H2O + suberyl-CoA → CoA + H+ + suberic acid in the peroxisome. Thioesterification of suberyl-CoA for Release into Cytosol (EC 3.1.2.-), encoded by ACOT8. PMID 15007068, 18538142, 16141203.
- suberic acid [peroxisome] ⇌ suberic acid [cytosol]. Transport of suberic acid into Cytosol (Diffusion), encoded by PXMP2. PMID 20086080, 16829065, 19801636, 10446294, 19352492. PXMP2 forms a non-selective pore in the peroxisomal membrane; Pxmp2-/- mice keep part of this permeability (PMID:19352492)
- ATP + CoA + suberic acid → AMP + PPi + suberyl-CoA in the cytosol. Activation of suberic acid for Formation of Suberyl Carnitine, no gene assigned. PMID 16103133.
- L-carnitine + suberyl-CoA ⇌ CoA + Suberyl Carnitine in the peroxisome. Production of Suberyl Carnitine (EC 2.3.1.137), encoded by CROT. PMID 15060085, 18264800, 20560540.
- FAD + H2O + suberyl-CoA → FADH2 + 3-hydoxy-suberyl-CoA in the peroxisome. Formation of 3-Hydoxy-Suberyl Coa (EC 1.3.3.6, 4.2.1.17), encoded by (ACOX1 or ACOX3) and (EHHADH or HSD17B4).
- H2O + 3-hydoxy-suberyl-CoA → CoA + H+ + 3-hydoxy-suberic acid in the peroxisome. Formation of 3-hydoxy-suberic acid, no gene assigned.
- L-carnitine + sebacoyl-CoA ⇌ CoA + Sebacoyl Carnitine in the peroxisome. Production of Sebacoyl Carnitine (EC 2.3.1.137), encoded by CROT. PMID 15060085, 18264800, 20560540.
- H2O + sebacoyl-CoA → CoA + H+ + sebacic acid in the peroxisome. Thioesterification of Sebacoylcoa for Release into Cytosol (EC 3.1.2.-), encoded by ACOT8. PMID 15007068, 18538142, 16141203.
- FAD + H2O + sebacoyl-CoA → FADH2 + 3-hydroxy-sebacoyl-CoA in the peroxisome. Formation of 3-Hydroxy-Sebacoyl Coa (EC 1.3.3.6, 4.2.1.17), encoded by (EHHADH and ACOX1) or (ECH1 and ACOX1). PMID 8295400, 14708889, 1444166.
- H2O + 3-hydroxy-sebacoyl-CoA → CoA + H+ + 3-hydroxy-sebacic acid in the peroxisome. Formation of 3-hydroxy-sebacic acid, no gene assigned. PMID 8295400, 14708889, 1444166.
- L-carnitine + dodecanedioyl-CoA ⇌ CoA + Dodecanedioyl Carnitine in the peroxisome. Production of Dodecanedioyl Carnitine (EC 2.3.1.137), encoded by CROT. PMID 15060085, 18264800, 20560540.
- CoA + FAD + H2O + heptadecanoyl-CoA + NAD+ → acetyl-CoA + FADH2 + H+ + NADH + pentadecanoyl-CoA in the mitochondria. Fatty Acid Beta Oxidation (C17->C15), Mitochondrial, encoded by ACADVL and HADHA and HADHB. PMID 18391478.
- 6 CoA + 6 FAD + 6 H2O + 6 NAD+ + pentadecanoyl-CoA → 6 acetyl-CoA + 6 FADH2 + 6 H+ + 6 NADH + propanoyl-CoA in the mitochondria. Beta Oxidation of Long Chain Fatty Acid (Odd Chain) (EC 1.3.8.7), encoded by ACADM or ACADS. PMID 2565344.
- CoA + FAD + H2O + NAD+ + pentadecanoyl-CoA → acetyl-CoA + FADH2 + H+ + NADH + tridecanoyl-CoA in the mitochondria. Fatty Acid Beta Oxidation (C15->C13), Mitochondrial, encoded by ACADVL and HADHA and HADHB. PMID 18391478.
- CoA + FAD + H2O + NAD+ + tridecanoyl-CoA → acetyl-CoA + FADH2 + H+ + NADH + undecanoyl-CoA in the mitochondria. Fatty Acid Beta Oxidation (C13->C11), Mitochondrial, encoded by ACADVL and HADHA and HADHB. PMID 18391478.
- CoA + FAD + H2O + NAD+ + undecanoyl-CoA → acetyl-CoA + FADH2 + H+ + NADH + nonanoyl-CoA in the mitochondria. Fatty Acid Beta Oxidation (C11->C9), Mitochondrial, encoded by ACADM and ECHS1 and HADH and ACAA2. PMID 18391478.
- CoA + FAD + H2O + NAD+ + nonanoyl-CoA → acetyl-CoA + FADH2 + H+ + heptanoyl-CoA + NADH in the mitochondria. Fatty Acid Beta Oxidation (C9->C7), Mitochondrial, encoded by ACADM and ECHS1 and HADH and ACAA2. PMID 18391478.
- CoA + FAD + H2O + heptanoyl-CoA + NAD+ → acetyl-CoA + FADH2 + H+ + NADH + pentanoyl-CoA in the mitochondria. Fatty Acid Beta Oxidation (C7->C5), Mitochondrial, encoded by ACADM and ECHS1 and HADH and ACAA2. PMID 18391478.
- CoA + FAD + H2O + NAD+ + pentanoyl-CoA → acetyl-CoA + FADH2 + H+ + NADH + propanoyl-CoA in the mitochondria. Fatty Acid Beta Oxidation (C5->C3), Mitochondrial, encoded by ACADS and ECHS1 and HADH and ACAA2. PMID 10200137.
- (4Z,7Z,10Z,13Z,16Z)-docosapentaenoyl-CoA + FAD → FADH2 + 2,4,7,10,13,16-docosahexenoyl-CoA in the mitochondria. Fatty Acid Beta Oxidation (C22:5->C22:6), Mitochondrial (EC 1.3.8.-), encoded by ACADVL. PMID 17374501.
- H+ + NADPH + 2,4,7,10,13,16-docosahexenoyl-CoA → NADP+ + 3,7,10,13,16-docosapentenoyl-CoA in the mitochondria. Fatty Acid Beta Oxidation (C22:6->C22:5), Mitochondrial (EC 1.3.1.124), encoded by DECR1. PMID 7818482.
- 3,7,10,13,16-docosapentenoyl-CoA → (2E,7Z,10Z,13Z,16Z)-docosapentaenoyl-CoA in the mitochondria. Isomerization (C22:5), Mitochondrial (EC 5.3.3.8), encoded by ECI1. PMID 15351645.
- (2E,7Z,10Z,13Z,16Z)-docosapentaenoyl-CoA + CoA + H2O + NAD+ → acetyl-CoA + arachidonoyl-CoA + H+ + NADH in the mitochondria. Fatty Acid Beta Oxidation (C22:5->C20:4), Mitochondrial, encoded by HADHA and HADHB. PMID 20195903, 20490924, 17143551.
- (4Z,7Z,10Z,13Z,16Z,19Z)-docosahexaenoyl-CoA + FAD → FADH2 + 2,4,7,10,13,16,19-docosaheptenoyl-CoA in the mitochondria. Fatty Acid Beta Oxidation (C22:6->C22:7), Mitochondrial (EC 1.3.8.-), encoded by ACADVL. PMID 17374501.
- H+ + NADPH + 2,4,7,10,13,16,19-docosaheptenoyl-CoA → NADP+ + 3,7,10,13,16,19-docosahexenoyl-CoA in the mitochondria. Fatty Acid Beta Oxidation (C22:7->C22:6), Mitochondrial (EC 1.3.1.124), encoded by DECR1. PMID 7818482.
- 3,7,10,13,16,19-docosahexenoyl-CoA → 2,7,10,13,16,19-docosahexenoyl-CoA in the mitochondria. Isomerization (C22:6), Mitochondrial (EC 5.3.3.8), encoded by ECI1. PMID 15351645.
- CoA + H2O + NAD+ + 2,7,10,13,16,19-docosahexenoyl-CoA → (5Z,8Z,11Z,14Z,17Z)-eicosapentaenoyl-CoA + acetyl-CoA + H+ + NADH in the mitochondria. Fatty Acid Beta Oxidation (C22:6->C20:5), Mitochondrial, encoded by ACADVL and HADHA and HADHB. PMID 20195903, 20490924, 17143551.
- (15Z)-tetracosenoyl-CoA + CoA + FAD + H2O + NAD+ → acetyl-CoA + FADH2 + H+ + NADH + 13-docosenoyl-CoA in the peroxisome. Fatty Acid Beta Oxidation (C24:1->C22:1), Peroxisomal, encoded by ACAA1 and EHHADH and HSD17B4 and ACOX1. PMID 20626744.
- CoA + FAD + H2O + NAD+ + 13-docosenoyl-CoA → acetyl-CoA + FADH2 + H+ + NADH + 11-eicosenoyl-CoA in the peroxisome. Fatty Acid Beta Oxidation (C22:1->C20:1), Peroxisomal, encoded by ACAA1 and EHHADH and HSD17B4 and ACOX1. PMID 20626744.
- CoA + FAD + H2O + NAD+ + 11-eicosenoyl-CoA → acetyl-CoA + FADH2 + H+ + NADH + 9-octadecenoyl-CoA in the peroxisome. Fatty Acid Beta Xoidation (C20:1->C18:1), Peroxisomal, encoded by ACAA1 and EHHADH and HSD17B4 and ACOX1. PMID 20626744, 3821403.
- CoA + FAD + H2O + NAD+ + 9-octadecenoyl-CoA → 7-hexadecenoyl-CoA + acetyl-CoA + FADH2 + H+ + NADH in the peroxisome. Fatty Acid Beta Xoidation (C18:1->C16:1), Peroxisomal, encoded by ACAA1 and EHHADH and HSD17B4 and ACOX1. PMID 10709653, 11296696, 11330072, 16766224, 3821403.
- 7-hexadecenoyl-CoA + CoA + FAD + H2O + NAD+ → 5-tetradecenoyl-CoA + acetyl-CoA + FADH2 + H+ + NADH in the peroxisome. Fatty Acid Beta Xoidation (C16:1->C14:1), Peroxisomal, encoded by ACAA1 and EHHADH and HSD17B4 and ACOX1. PMID 10709653, 11296696, 11330072, 16766224.
- 5-tetradecenoyl-CoA + CoA + FAD + H2O + NAD+ → (3Z)-dodecenoyl-CoA + acetyl-CoA + FADH2 + H+ + NADH in the peroxisome. Fatty Acid Beta Xoidation (C14:1->C12:1), Peroxisomal, encoded by ACAA1 and EHHADH and HSD17B4 and ACOX1. PMID 10709653, 11296696, 11330072, 16766224.
- 3-methylcrotonyl-CoA + H2O → 3-hydroxyisovaleryl-CoA in the mitochondria. Fatty Acid Beta Oxidation (C5->C5Oh), Mitochondrial (EC 4.2.1.-), encoded by AUH. PMID 8582058.
- 3-hydroxyisovaleryl-CoA [mitochondria] ⇌ 3-hydroxyisovaleryl-CoA [cytosol]. Transport of 3-Hydroxyisovalerylcoa from Mitochondria into the Cytosol, encoded by DBI. PMID 20511713, 11859412, 16908521, 8001684.
- CoA + FAD + H2O + NAD+ + 4,8-dimethylnonanoyl-CoA → acetyl-CoA + FADH2 + H+ + NADH + 2,6-dimethylheptanoyl-CoA in the mitochondria. Fatty Acid Beta Oxidation (C9Br->C7Br), Mitochondrial, encoded by ACADM. PMID 9469587, 9714723, 11591435.
- (6Z,9Z)-octadecadienoyl-CoA + CoA + FAD + H2O + NAD+ → acetyl-CoA + FADH2 + H+ + NADH + trans7,10-hexadecadienoyl-CoA in the mitochondria. Fatty Acid Beta Oxidation Trans (C18:2->C16:2), Mitochondrial, encoded by ACADVL and HADHA and HADHB. PMID 20195903, 20490924, 17143551.
- FAD + H2O + trans7,10-hexadecadienoyl-CoA → FADH2 + 3-hydroxy trans7,10-hexadecadienoyl-CoA in the mitochondria. Fatty Acid Beta Oxidation (C16:2->C16:2Oh), Mitochondrial, encoded by ACADVL and HADHA. PMID 21281499.
- 3-hydroxy trans7,10-hexadecadienoyl-CoA [mitochondria] ⇌ 3-hydroxy trans7,10-hexadecadienoyl-CoA [cytosol]. diazepam binding inhibitor, acyl-CoA binding protein, encoded by DBI. PMID 20511713, 11859412, 16908521, 8001684.
- CoA + FAD + H2O + NAD+ + trans7,10-hexadecadienoyl-CoA → acetyl-CoA + FADH2 + H+ + NADH + trans5,8tetradecadienoyl-CoA in the mitochondria. Fatty Acid Beta Oxidation Trans (C16:2->C14:2), Mitochondrial, encoded by ACADVL and HADHA and HADHB. PMID 20195903, 20490924, 17143551.
- FAD + H2O + trans5,8tetradecadienoyl-CoA → FADH2 + 3-hydroxy trans5,8tetradecadienoyl-CoA in the mitochondria. Fatty Acid Beta Oxidation (C14:2->C14:2Oh), Mitochondrial, encoded by ACADVL and HADHA. PMID 21281499.
- 3-hydroxy trans5,8tetradecadienoyl-CoA [mitochondria] ⇌ 3-hydroxy trans5,8tetradecadienoyl-CoA [cytosol]. diazepam binding inhibitor, acyl-CoA binding protein, encoded by DBI. PMID 20511713, 11859412, 16908521, 8001684.
- CoA + FAD + H2O + NAD+ + trans5,8tetradecadienoyl-CoA → acetyl-CoA + FADH2 + H+ + NADH + trans3,6dodecadienoyl-CoA in the mitochondria. Fatty Acid Beta Oxidation Trans (C14:2->C12:2), Mitochondrial, encoded by ACADVL and HADHA and HADHB. PMID 20195903, 20490924, 17143551.
- trans3,6dodecadienoyl-CoA → trans2,6dodecadienoyl-CoA in the mitochondria. Isomerization Trans (C12:2), Mitochondrial (EC 5.3.3.8), encoded by ECI1. PMID 15351645.
- CoA + H2O + NAD+ + trans2,6dodecadienoyl-CoA → acetyl-CoA + H+ + NADH + trans4decenoyl-CoA in the mitochondria. Fatty Acid Beta Oxidation Trans (C12:2->C10:1), Mitochondrial, encoded by ECHS1 and HADH and ACAA2. PMID 20195903, 20490924, 17143551.
- FAD + trans4decenoyl-CoA → FADH2 + cis2trans4decadienoyl-CoA in the mitochondria. Fatty Acid Beta Oxidation Trans (C10:1->C10:2), Mitochondrial (EC 1.3.8.7), encoded by ACADM. PMID 15337167.
- H+ + NADPH + cis2trans4decadienoyl-CoA → NADP+ + trans-3-decenoyl-CoA in the mitochondria. Fatty Acid Beta Oxidation Trans (C10:2->C10:1), Mitochondrial (EC 1.3.1.124), encoded by DECR1. PMID 7818482.
- H2O + trans7,10-hexadecadienoyl-CoA → CoA + H+ + 7Z,10Z-hexadecadienoic acid in the mitochondria. Hydrolysis of Trans7, 10-Hexadecadienoylcoa to 7Z, 10Z-Hexadecadienoic Acid (EC 3.1.2.2), encoded by ACOT7 or ACOT8 or ACOT13 or ACOT2. PMID 11755680.
- glutaryl-CoA [mitochondria] ⇌ glutaryl-CoA [cytosol]. transport of glutaryl-CoA from mitochondria into cytosol, encoded by DBI. PMID 20511713, 11859412, 16908521, 8001684.
- (S)-hydroxydecanoyl-CoA [mitochondria] ⇌ (S)-hydroxydecanoyl-CoA [cytosol]. transport of (S)-3-hydroxydecanoyl-CoA from mitochondria into the cytosol, encoded by DBI. PMID 20511713, 11859412, 16908521, 8001684.
- isovaleryl-CoA [mitochondria] → isovaleryl-CoA [cytosol]. transport of isovaleryl-CoA from mitochondria into cytosol, encoded by DBI. PMID 20511713, 11859412, 16908521, 8001684.
- ATP [cytosol] + cis-vaccenic acid [extracellular] + CoA [cytosol] → AMP [cytosol] + PPi [cytosol] + 11-octadecenoyl-CoA [cytosol]. Uptake of Vaccenic Acid, encoded by SLC27A5 or SLC27A6 or SLC27A1 or SLC27A2 or SLC27A3 or SLC27A4. PMID 16868315, 17901542, 16357361, 17495600.
- ATP + CoA + succinate → AMP + PPi + succinyl-CoA in the cytosol. Activation of Succinate, no gene assigned. PMID 16103133.
- H2O + tetradecadienoyl-CoA → CoA + H+ + cia-5,8, tetradecadienoic acid in the cytosol. Hydrolysis of tetradecadienoyl-CoA to Cis-5, 8-Tetradecadienoic Acid (EC 3.1.2.2), no gene assigned.
- H2O + tetradecenoyl-CoA (N-C14:1) → (9E)-tetradecenoic acid + CoA + H+ in the cytosol. hydrolysis of fatty acyl-CoA (14:1) (EC 3.1.2.2), encoded by ACOT1.
- H2O + hexanoyl-CoA → CoA + H+ + hexanoic acid in the cytosol. Hexanoyl-CoA hydrolase (EC 3.1.2.2), encoded by ACOT12. PMID 8371066. https://www.springer.com/gp/book/9789400957800
- H+ + hexanoic acid + NADPH + O2 → H2O + NADP+ + 5-hydroxyhexanoic acid in the cytosol. Formation of 5-Hydroxy-Hexanoate, no gene assigned. PMID 8371066. https://www.springer.com/gp/book/9789400957800
- H+ + NADPH + O2 + octanoic acid → H2O + NADP+ + 7-Hydroxy-Octanoate in the cytosol. Formation of 7-Hydroxy-Octanoate, no gene assigned. PMID 8799296, 2094705.
- butyryl-CoA + CO2 → H+ + ethylmalonyl-CoA in the cytosol. Formation of Ethylmalonyl Coa, no gene assigned. PMID 500826, 8283379, 22133302, 8725270.
- H2O + ethylmalonyl-CoA → CoA + H+ + ethylmalonic acid in the cytosol. Formation of ethylmalonic acid, no gene assigned. PMID 500826, 8283379, 22133302, 8725270.
- ethylmalonyl-CoA → methyl-succinyl-CoA in the cytosol. Formation of Methyl-Succinyl Coa (EC 1.1.1.27), no gene assigned. PMID 8799296, 2094705.
- H2O + methyl-succinyl-CoA → CoA + H+ + Methyl-Succinate in the cytosol. Formation of Methyl-Succinate, no gene assigned. PMID 8799296, 2094705.
- FAD + heptadecanoyl-CoA → FADH2 + trans-delta-2-heptadecanoyl-CoA in the mitochondria. Dehydrogenation of Heptadecanoyl Coa (EC 1.3.8.8), encoded by ACADL. Harpers illustrated Biochemistry (2009) 28th edition ISBN:9781282335806
- H2O + trans-delta-2-heptadecanoyl-CoA → CoA + H+ + trans-delta-2-heptadecanoic acid in the mitochondria. Hydrolysis of Heptadecenoyl Coa (EC 3.1.2.2), encoded by ACOT7 or ACOT8 or ACOT13 or ACOT2. PMID 11755680.
- H2O + trans,cis,cis-2,11,14-eicosatrienoyl-CoA → CoA + H+ + trans,cis,cis-2,11,14-eicosatrienoic acid in the cytosol. acyl-CoA thioesterase (trans,cis,cis-2,11,14...) (EC 3.1.2.2), encoded by ACOT7 or ACOT13 or ACOT11 or ACOT1. PMID 11755680.